One subsystem of GCA_014931415.1 (dienerlab/2026_strain_course), a genome-scale metabolic model of an organism or community that the file does not name: 4 reactions and 4 genes.

- Pyruvate + NAD + CoA -> CO2 + NADH + Acetyl-CoA in the cytosol. pyruvate:NAD+ 2-oxidoreductase (CoA-acetylating) (EC 1.2.1.104), encoded by CP063121_1_1758.
- Phosphate + Acetyl-CoA <-> CoA + Acetylphosphate in the cytosol. acetyl-CoA:phosphate acetyltransferase (EC 2.3.1.8), encoded by CP063121_1_1371.
- ATP + Acetate <-> ADP + Acetylphosphate in the cytosol. ATP:acetate phosphotransferase (EC 2.7.2.1), encoded by CP063121_1_1372 or CP063121_1_492.
- ATP + Propionate <-> ADP + Propionyl phosphate in the cytosol. ATP:propanoate phosphotransferase (EC 2.7.2.15, 2.7.2.1), encoded by CP063121_1_1372 or CP063121_1_492.

Genes: CP063121_1_1758, CP063121_1_1371, CP063121_1_1372, CP063121_1_492

Subsystem: pyruvate fermentation to acetate II